# Cardiolipin Biosynthesis CL(14:1(11Z)/14:1(9Z)/14:1(9Z)/22:0) (SMP0008671, PW009529)

Organism: Saccharomyces cerevisiae
Category: Metabolite Pathway / Metabolic

## Summary
The biosynthesis of cardiolipin (CL) begins in the endoplasmic reticulum. Glycerone phosphate interacts with an NADPH resulting in the release of NADP and glycerol 3-phosphate. Glycerol 3-phosphate reacts with glycerol-3-phosphate O-acyltransferase resulting in the release of 1-acyl-sn-glycerol 3-phosphate (lysophosphatidic acid or LysoPA). The resulting compound reacts with an acyl-CoA via lysophosphatidate acyltransferase, resulting in the release of a phosphatidic acid (PA or 1,2-diacyl-sn-glycerol 3-phosphate). Phosphatidic acid is transported to the mitochondrial outer membrane. Once in, it gets transported into the mitochondrial inner membrane. The phosphatidic acid reacts with cytidine triphosphate through a phosphatidate cytidyltransferase resulting in the release of a CDP-diacylglycerol (CDP-DG). The resulting compound reacts with a glycerol 3-phosphate through a CDP-diacylglycerol-glycerol-3-phosphate 3-phosphatidyltransferase resulting in the release of cytidine monophosphate and phosphatidylglycerophosphate (PGP). PGP reacts with phosphatidylglycerophosphatase GEP4 resulting in the release of phosphatidylglycerol (PG). PG reacts with a CDP-DG through a cardiolipin synthase resulting in the release of CL and cytidine monophosphate. Cardiolipin remodelling begins with the removal of an acyl chain to form 1-monolysocardiolipin (1-MLCL) via the lipase Cld1p. This is followed by the enzyme Taz1p transferring an acyl chain from a phospholipid (e.g. phosphatidylcholine) to reform cardiolipin.

## Steps
1. Hydrogen Ion + Glycerone phosphate + NADPH => NADP + Glycerol 3-phosphate
2. (2E)-Hexadecenoyl-CoA + Glycerol 3-phosphate => Coenzyme A + 1-palmitoylglycerol 3-phosphate; catalysed by Glycerol-3-phosphate O-acyltransferase (GPT2, SCT1)
3. Palmityl-CoA + 1-palmitoylglycerol 3-phosphate => Coenzyme A + PA(14:1(11Z)/14:1(9Z)); catalysed by oleoyl-CoA: lysophosphatidate acyltransferase (LOA1, ALE1, TGL4, SLC1, TGL5)
4. Transport: PA(14:1(11Z)/14:1(9Z)) [Mitochondrial Outer Membrane] => PA(14:1(11Z)/14:1(9Z)) [Inner Membrane]; transporter: Ups1/Mdm35p heterodimer (UPS1, MDM35)
5. Transport: PA(14:1(11Z)/14:1(9Z)) [Endoplasmic Reticulum] => PA(14:1(11Z)/14:1(9Z)) [Mitochondrial Outer Membrane]; transporter: ERMES COMPLEX (MMM1, MDM12, MDM10, MDM34)
6. PA(14:1(11Z)/14:1(9Z)) + Cytidine triphosphate + Hydrogen Ion => CDP-DG(14:1(11Z)/14:1(9Z)) + Pyrophosphate; catalysed by Phosphatidate cytidylyltransferase (CDS1, TAM41); EC 2.7.7.41
7. CDP-DG(14:1(11Z)/14:1(9Z)) + Glycerol 3-phosphate => Cytidine monophosphate + PGP(16:0/16:0) + Hydrogen Ion; catalysed by CDP-diacylglycerol--glycerol-3-phosphate 3-phosphatidyltransferase (PGS1); EC 2.7.8.5
8. Water + PGP(16:0/16:0) => PG(16:0/16:0) + Phosphate; catalysed by Phosphatidylglycerophosphatase GEP4, mitochondrial (GEP4); EC 3.1.3.27
9. PG(16:0/16:0) + CDP-DG(14:1(9Z)/22:0) => Cytidine monophosphate + CL(14:1(11Z)/14:1(9Z)/14:1(9Z)/22:0) + Hydrogen Ion; catalysed by Cardiolipin synthase (CMP-forming) (CRD1); EC 2.7.8.41
10. CL(14:1(11Z)/14:1(9Z)/14:1(9Z)/22:0) => CL(14:1(11Z)/14:1(9Z)/14:1(9Z)/22:0) (the change is not specified)
11. CL(14:1(11Z)/14:1(9Z)/14:1(9Z)/22:0) => 1-MLCL(0:0/16:0/16:0/16:0); catalysed by lipase Cldp1 (CENPK1137D_3078)
12. 1-MLCL(0:0/16:0/16:0/16:0) => 2-MLCL(16:0/16:0/16:0/0:0)
13. 2-MLCL(16:0/16:0/16:0/0:0) => 2-MLCL(16:0/16:0/16:0/0:0) (the change is not specified)
14. 2-MLCL(16:0/16:0/16:0/0:0) => CL(14:1(11Z)/14:1(9Z)/14:1(9Z)/22:0); catalysed by transacylase Taz1p (CENPK1137D_1833)

## Proteins
Glycerol-3-phosphate O-acyltransferase 2 (GPT2, P36148); Glycerol-3-phosphate O-acyltransferase 1 (SCT1, P32784); acyl-CoA:lyso-phospholipid acyltransferase (ALE1, Q08548); Probable 1-acyl-sn-glycerol-3-phosphate acyltransferase (SLC1, P33333); Lipase 4 (TGL4, P36165); Lysophosphatidic acid:oleoyl-CoA acyltransferase 1 (LOA1, Q06508); Lipase 5 (TGL5, Q12043); CDP-diacylglycerol--glycerol-3-phosphate 3-phosphatidyltransferase (PGS1, P25578); Phosphatidate cytidylyltransferase, mitochondrial (TAM41, P53230); Phosphatidylglycerophosphatase GEP4, mitochondrial (GEP4, P38812); Protein UPS1, mitochondrial (UPS1, Q05776); Mitochondrial distribution and morphology protein 34 (MDM34, P53083); Phosphatidate cytidylyltransferase (CDS1, P38221); Mitochondrial distribution and morphology protein 35 (MDM35, O60200); Maintenance of mitochondrial morphology protein 1 (MMM1, P41800); Mitochondrial distribution and morphology protein 10 (MDM10, P18409); Mitochondrial distribution and morphology protein 12 (MDM12, Q92328); Cardiolipin synthase (CMP-forming) (CRD1, Q07560); lipase Cldp1 (CENPK1137D_3078, N1P9W4); transacylase Taz1p (CENPK1137D_1833, N1NWI7)

## Metabolites
(2E)-Hexadecenoyl-CoA; 1-MLCL(0:0/16:0/16:0/16:0); 1-palmitoylglycerol 3-phosphate; 2-MLCL(16:0/16:0/16:0/0:0); CDP-DG(14:1(11Z)/14:1(9Z)); CDP-DG(14:1(9Z)/22:0); CL(14:1(11Z)/14:1(9Z)/14:1(9Z)/22:0); Coenzyme A; Cytidine monophosphate; Cytidine triphosphate; Glycerol 3-phosphate; Glycerone phosphate; Hydrogen Ion; NADP; NADPH; PA(14:1(11Z)/14:1(9Z)); PG(16:0/16:0); PGP(16:0/16:0); Palmityl-CoA; Phosphate; Pyrophosphate; Water

## References
PMID 8196651, PMID 7961476, PMID 15210723, PMID 7476212, PMID 8789261, PMID 9169874, PMID 11544256, PMID 8196765, PMID 24374639, PMID 7608137, PMID 1332308, PMID 8972579, PMID 8203164